Membrane Lipid Metabolism in Escherichia coli str. K-12 substr. MG1655
Subsystem of Saccha (anicetdji/metabolic-modelling), a genome-scale metabolic model of Escherichia coli str. K-12 substr. MG1655. It holds 43 reactions and 17 genes.
The model file names no subsystems; reactions are grouped by the subsystem or pathway that their identifiers have in BiGG, VMH, KEGG or MetaCyc, so a group may be only a fragment of its pathway.

1. Acetyl-CoA acyltransferase (hexadecanoyl-CoA), (r)
   3-Oxooctadecanoyl-CoA + CoA <=> Acetyl-CoA + Palmitoyl-CoA (n-C16:0CoA)  (cytosol)
   Genes: fadI [b2342] or fadA [b3845]

2. Acetyl-CoA C-acetyltransferase, EC 2.3.1.9
   2 Acetyl-CoA <=> Acetoacetyl-CoA + CoA  (cytosol)
   Genes: atoB [b2224] or fadI [b2342] or fadA [b3845]

3. 3-hydroxyacyl-CoA dehydrogenase (acetoacetyl-CoA), EC 1.1.1.35
   Acetoacetyl-CoA + H+ + NADH <=> (S)-3-Hydroxybutanoyl-CoA + NAD+  (cytosol)
   Genes: fadB [b3846] or fadJ [b2341]

4. 3-hydroxyacyl-CoA dehydratase (3-hydroxybutanoyl-CoA), EC 4.2.1.150, 4.2.1.17, 4.2.1.55
   (S)-3-Hydroxybutanoyl-CoA <=> Crotonoyl-CoA + H2O  (cytosol)
   Genes: fadJ [b2341] or fadB [b3846]

5. Acyl-CoA dehydrogenase (butanoyl-CoA)
   Crotonoyl-CoA + FADH2 => Butanoyl-CoA + FAD  (cytosol)
   Genes: ydiO [b1695]

6. Acetyl-CoA C-acyltransferase (butanoyl-CoA) (r), EC 2.3.1.16, 2.3.1.9
   Acetyl-CoA + Butanoyl-CoA <=> 3-Oxohexanoyl-CoA + CoA  (cytosol)
   Genes: fadI [b2342] or fadA [b3845]

7. 3-hydroxyacyl-CoA dehydrogenase (3-oxohexanoyl-CoA), EC 1.1.1.211, 1.1.1.35
   3-Oxohexanoyl-CoA + H+ + NADH <=> (S)-3-Hydroxyhexanoyl-CoA + NAD+  (cytosol)
   Genes: fadB [b3846] or fadJ [b2341]

8. 3-hydroxyacyl-CoA dehydratase (3-hydroxyhexanoyl-CoA), EC 4.2.1.17, 4.2.1.74
   (S)-3-Hydroxyhexanoyl-CoA <=> H2O + Trans-Hex-2-enoyl-CoA  (cytosol)
   Genes: fadJ [b2341] or fadB [b3846]

9. Acyl-CoA dehydrogenase (hexanoyl-CoA), EC 1.3.99.3
   FAD + Hexanoyl-CoA (n-C6:0CoA) <=> FADH2 + Trans-Hex-2-enoyl-CoA  (cytosol)
   Genes: fadE [b0221]

10. Acyl-CoA dehydrogenase (butanoyl-CoA), EC 1.3.3.6, 1.3.8.1, 1.3.8.7
   Butanoyl-CoA + FAD => Crotonoyl-CoA + FADH2  (cytosol)
   Genes: fadE [b0221]

11. Acetyl-CoA C-acyltransferase (hexanoyl-CoA) (r), EC 2.3.1.9
   Acetyl-CoA + Hexanoyl-CoA (n-C6:0CoA) <=> 3-Oxooctanoyl-CoA + CoA  (cytosol)
   Genes: fadI [b2342] or fadA [b3845]

12. 3-hydroxyacyl-CoA dehydrogenase (3-oxooctanoyl-CoA), EC 1.1.1.211, 1.1.1.35
   3-Oxooctanoyl-CoA + H+ + NADH <=> (S)-3-Hydroxyoctanoyl-CoA + NAD+  (cytosol)
   Genes: fadB [b3846] or fadJ [b2341]

13. 3-hydroxyacyl-CoA dehydratase (3-hydroxyoctanoyl-CoA), EC 4.2.1.17, 4.2.1.74
   (S)-3-Hydroxyoctanoyl-CoA <=> H2O + Trans-Oct-2-enoyl-CoA  (cytosol)
   Genes: fadJ [b2341] or fadB [b3846]

14. Acyl-CoA dehydrogenase (octanoyl-CoA), EC 1.3.3.6, 1.3.8.7, 1.3.8.8
   FAD + Octanoyl-CoA (n-C8:0CoA) <=> FADH2 + Trans-Oct-2-enoyl-CoA  (cytosol)
   Genes: fadE [b0221]

15. Acetyl-CoA C-acyltransferase (octanoyl-CoA) (r), EC 2.3.1.16, 2.3.1.9
   Acetyl-CoA + Octanoyl-CoA (n-C8:0CoA) <=> 3-Oxodecanoyl-CoA + CoA  (cytosol)
   Genes: fadI [b2342] or fadA [b3845]

16. 3-hydroxyacyl-CoA dehydrogenase (3-oxodecanoyl-CoA), EC 1.1.1.211, 1.1.1.35
   3-Oxodecanoyl-CoA + H+ + NADH <=> (S)-3-Hydroxydecanoyl-CoA + NAD+  (cytosol)
   Genes: fadB [b3846] or fadJ [b2341]

17. 3-hydroxyacyl-CoA dehydratase (3-hydroxydecanoyl-CoA), EC 4.2.1.17, 4.2.1.74
   (S)-3-Hydroxydecanoyl-CoA <=> Trans-Dec-2-enoyl-CoA + H2O  (cytosol)
   Genes: fadJ [b2341] or fadB [b3846]

18. Acyl-CoA dehydrogenase (decanoyl-CoA), EC 1.3.99.3
   Decanoyl-CoA (n-C10:0CoA) + FAD <=> Trans-Dec-2-enoyl-CoA + FADH2  (cytosol)
   Genes: fadE [b0221]

19. Acetyl-CoA C-acyltransferase (decanoyl-CoA) (r), EC 2.3.1.9
   Acetyl-CoA + Decanoyl-CoA (n-C10:0CoA) <=> 3-Oxododecanoyl-CoA + CoA  (cytosol)
   Genes: fadA [b3845] or fadI [b2342]

20. 3-hydroxyacyl-CoA dehydrogenase (3-oxododecanoyl-CoA), EC 1.1.1.211, 1.1.1.35
   3-Oxododecanoyl-CoA + H+ + NADH <=> (S)-3-Hydroxydodecanoyl-CoA + NAD+  (cytosol)
   Genes: fadB [b3846] or fadJ [b2341]

21. 3-hydroxyacyl-CoA dehydratase (3-hydroxydodecanoyl-CoA), EC 4.2.1.17, 4.2.1.74
   (S)-3-Hydroxydodecanoyl-CoA <=> Trans-Dodec-2-enoyl-CoA + H2O  (cytosol)
   Genes: fadJ [b2341] or fadB [b3846]

22. Acyl-CoA dehydrogenase (dodecanoyl-CoA), EC 1.3.3.6, 1.3.8.7, 1.3.8.8
   Dodecanoyl-CoA (n-C12:0CoA) + FAD <=> Trans-Dodec-2-enoyl-CoA + FADH2  (cytosol)
   Genes: fadE [b0221]

23. Acetyl-CoA C-acyltransferase (dodecanoyl-CoA) (r), EC 2.3.1.16, 2.3.1.9
   Acetyl-CoA + Dodecanoyl-CoA (n-C12:0CoA) <=> 3-Oxotetradecanoyl-CoA + CoA  (cytosol)
   Genes: fadI [b2342] or fadA [b3845]

24. 3-hydroxyacyl-CoA dehydrogenase (3-oxotetradecanoyl-CoA), EC 1.1.1.211, 1.1.1.35
   3-Oxotetradecanoyl-CoA + H+ + NADH <=> (S)-3-Hydroxytetradecanoyl-CoA + NAD+  (cytosol)
   Genes: fadB [b3846] or fadJ [b2341]

25. 3-hydroxyacyl-CoA dehydratase (3-hydroxytetradecanoyl-CoA), EC 4.2.1.17, 4.2.1.74
   (S)-3-Hydroxytetradecanoyl-CoA <=> H2O + Trans-Tetradec-2-enoyl-CoA  (cytosol)
   Genes: fadJ [b2341] or fadB [b3846]

26. Acyl-CoA dehydrogenase (tetradecanoyl-CoA), EC 1.3.3.6, 1.3.8.7, 1.3.8.8
   FAD + Tetradecanoyl-CoA (n-C14:0CoA) <=> FADH2 + Trans-Tetradec-2-enoyl-CoA  (cytosol)
   Genes: fadE [b0221]

27. 3-cis-2-trans-enoyl-CoA isomerase, EC 5.3.3.8
   Tetradecenoyl-CoA (n-C14:1CoA) <=> Trans-Tetradec-2-enoyl-CoA  (cytosol)
   Genes: fadB [b3846]

28. Acetyl-CoA C-acyltransferase (tetradecanoyl-CoA) (r), EC 2.3.1.155, 2.3.1.16, 2.3.1.9
   Acetyl-CoA + Tetradecanoyl-CoA (n-C14:0CoA) <=> 3-Oxohexadecanoyl-CoA + CoA  (cytosol)
   Genes: fadI [b2342] or fadA [b3845]

29. 3-hydroxyacyl-CoA dehydrogenase (3-oxohexadecanoyl-CoA), EC 1.1.1.211, 1.1.1.35
   3-Oxohexadecanoyl-CoA + H+ + NADH <=> (S)-3-Hydroxyhexadecanoyl-CoA + NAD+  (cytosol)
   Genes: fadJ [b2341] or fadB [b3846]

30. 3-hydroxyacyl-CoA dehydratase (3-hydroxyhexadecanoyl-CoA), EC 4.2.1.17, 4.2.1.74
   (S)-3-Hydroxyhexadecanoyl-CoA <=> H2O + Trans-Hexadec-2-enoyl-CoA  (cytosol)
   Genes: fadJ [b2341] or fadB [b3846]

31. Acyl-CoA dehydrogenase (hexadecanoyl-CoA), EC 1.3.3.6, 1.3.8.7, 1.3.8.8
   FAD + Palmitoyl-CoA (n-C16:0CoA) <=> FADH2 + Trans-Hexadec-2-enoyl-CoA  (cytosol)
   Genes: fadE [b0221]

32. 3-cis-2-trans-enoyl-CoA isomerase, EC 5.3.3.8
   Hexadecenoyl-CoA (n-C16:1CoA) <=> Trans-Hexadec-2-enoyl-CoA  (cytosol)
   Genes: fadB [b3846]

33. Acetyl-CoA carboxylase, EC 6.4.1.2
   Acetyl-CoA + ATP + Bicarbonate => ADP + H+ + Malonyl CoA + Phosphate  (cytosol)
   Genes: accD [b2316] and accB [b3255] and accC [b3256] and accA [b0185]

34. Malonyl-CoA-ACP transacylase, EC 2.3.1.-, 2.3.1.0, 2.3.1.39
   Acyl carrier protein + Malonyl CoA <=> CoA + Malonyl-[acyl-carrier protein]  (cytosol)
   Genes: acpP [b1094] and fabD [b1092]

35. Beta-ketoacyl-ACP synthase, EC 2.3.1.-, 2.3.1.179, 2.3.1.180
   Acetyl-ACP + H+ + Malonyl-[acyl-carrier protein] => Acyl carrier protein + Acetoacetyl-ACP + CO2  (cytosol)
   Genes: fabB [b2323] or fabF [b1095]

36. Acetyl-CoA ACP transacylase, EC 2.3.1.-, 2.3.1.179, 2.3.1.180
   Acyl carrier protein + Acetyl-CoA <=> Acetyl-ACP + CoA  (cytosol)
   Genes: acpP [b1094] and fabH [b1091]

37. Beta-ketoacyl-ACP synthase (2), EC 2.3.1.180
   Acetyl-CoA + H+ + Malonyl-[acyl-carrier protein] => Acetoacetyl-ACP + CO2 + CoA  (cytosol)
   Genes: fabH [b1091]

38. Malonyl-ACP decarboxylase, EC 2.3.1, 4.1.1.87
   H+ + Malonyl-[acyl-carrier protein] => Acetyl-ACP + CO2  (cytosol)
   Genes: fabB [b2323]

39. Acetyl-CoA:oxalate CoA-transferase
   Acetyl-CoA + Oxalate <=> Acetate + Oxalyl-CoA  (cytosol)
   Genes: yfdE [b2371]

40. Acyl-CoA dehydrogenase (octadecanoyl-CoA)
   FAD + Stearoyl-CoA (n-C18:0CoA) <=> FADH2 + Trans-Octadec-2-enoyl-CoA  (cytosol)
   Genes: fadE [b0221]

41. 3-cis-2-trans-enoyl-CoA isomerase, EC 5.3.3.8
   Octadecenoyl-CoA (n-C18:1CoA) <=> Trans-Octadec-2-enoyl-CoA  (cytosol)
   Genes: fadB [b3846]

42. 3-hydroxyacyl-CoA dehydratase (3-hydroxyoctadecanoyl-CoA), EC 4.2.1.134, 4.2.1.17
   (S)-3-Hydroxyoctadecanoyl-CoA <=> H2O + Trans-Octadec-2-enoyl-CoA  (cytosol)
   Genes: fadJ [b2341] or fadB [b3846]

43. 3-hydroxyacyl-CoA dehydrogenase (3-oxooctadecanoyl-CoA), peroxisomal, EC 1.1.1.35
   3-Oxooctadecanoyl-CoA + H+ + NADH <=> (S)-3-Hydroxyoctadecanoyl-CoA + NAD+  (cytosol)
   Genes: fadB [b3846] or fadJ [b2341]

Genes: atoB, fadI, fadA, accD, accB, accC, accA, fadE, ydiO, acpP, fabH, yfdE, fadB, fadJ, fabB, fabF, fabD